One subsystem of Allomuricauda_algicola (AuReMe/HoloInteract), a genome-scale metabolic model of Flagellimonas algicola: 6 reactions and 8 genes.

1. acyl-ACP--UDP-N-acetylglucosamine O-acyltransferase
   UDP-N-acetyl-α-D-glucosamine + a (3R)-3-hydroxyacyl-[acyl-carrier protein] -> UDP-3-O-[(3R)-3-hydroxyacyl]-N-acetyl-α-D-glucosamine + a soluble [acyl-carrier protein]  (cytosol)
   Genes: FGG15_RS02315

2. UDP-3-O-[3-hydroxymyristoyl] N-acetylglucosamine deacetylase
   UDP-3-O-[(3R)-3-hydroxyacyl]-N-acetyl-α-D-glucosamine + H2O -> UDP-3-O-[(3R)-3-hydroxyacyl]-α-D-glucosamine + acetate  (cytosol)
   Genes: FGG15_RS02310

3. UDP-3-O-(3-hydroxymyristoyl)glucosamine N-acyltransferase
   a (3R)-3-hydroxyacyl-[acyl-carrier protein] + UDP-3-O-[(3R)-3-hydroxyacyl]-α-D-glucosamine -> UDP-2-N,3-O-bis[(3R)-3-hydroxyacyl]-α-D-glucosamine + a soluble [acyl-carrier protein] + H+  (cytosol)
   Genes: (FGG15_RS02305) or (FGG15_RS02325)

4. UDP-2,3-diacylglucosamine diphosphatase
   UDP-2-N,3-O-bis[(3R)-3-hydroxyacyl]-α-D-glucosamine + H2O -> a lipid X + UMP + 2 H+  (cytosol)
   Genes: (FGG15_RS03585) or (FGG15_RS13335)

5. lipid-A-disaccharide synthase
   a lipid X + UDP-2-N,3-O-bis[(3R)-3-hydroxyacyl]-α-D-glucosamine -> a lipid A disaccharide + UDP + H+  (cytosol)
   Genes: FGG15_RS15595

6. tetraacyldisaccharide 4'-kinase
   a lipid A disaccharide + ATP -> a lipid IVA + ADP + H+  (cytosol)
   Genes: FGG15_RS19510

Subsystem: lipid IVA biosynthesis (generic)